One subsystem of Path2Models BMID000000142307, a genome-scale metabolic model of Bacillus licheniformis (strain DSM 13 / ATCC 14580): 4 reactions and 3 genes.
The model assigns no subsystems; reactions are grouped by the KEGG pathway of their KEGG reaction, so a group may be only a fragment of its pathway. Arrows are two-way because the pipeline did not curate directions.

1. octanoyl-[acp]:sulfur sulfurtransferase, EC 2.8.1.8
   2 5'-deoxyadenosine + 2 L-methionine zwitterion + Lipoyl-[acp] ⇌ 2 S-adenosyl-L-methionine + 2 a sulfur acceptor + octanoyl-[acyl-carrier protein]  (intracellular)
   Genes: BLi03422

2. protein N6-(octanoyl)lysine:sulfur sulfurtransferase, EC 2.8.1.8
   2 5'-deoxyadenosine + 2 L-methionine zwitterion + a [lipoyl-carrier protein] N6-lipoyl-L-lysine ⇌ 2 S-adenosyl-L-methionine + Protein N6-(octanoyl)lysine + 2 a sulfur acceptor  (intracellular)
   Genes: BLi03422

3. R07771, EC 2.7.7.63
   AMP + a [lipoyl-carrier protein] N6-lipoyl-L-lysine ⇌ lipoyl-AMP(1-) + apoprotein  (intracellular)
   Genes: BLi01102 or BLi02624

4. ATP:lipoate adenylyltransferase, EC 2.7.7.63
   H(+) + lipoate + ATP ⇌ diphosphate(3-) + lipoyl-AMP(1-)  (intracellular)
   Genes: BLi01102 or BLi02624

Genes: BLi03422, BLi01102, BLi02624

Subsystem: Lipoic acid metabolism